AGORA2 Escherichia coli W: Histidine metabolism
Organism: Escherichia coli W
12 reactions and 9 genes.

- ATP + 5-Phospho-alpha-D-ribose 1-diphosphate -> Diphosphate + 1-(5-Phosphoribosyl)-ATP in the cytosol. ATP phosphoribosyltransferase (EC 2.4.2.17), encoded by 566546.4.2163_1.peg.
- H2O + 1-(5-Phosphoribosyl)-ATP -> H+ + Diphosphate + 1-(5-Phosphoribosyl)-AMP in the cytosol. phosphoribosyl-ATP pyrophosphatase (EC 3.6.1.31), encoded by 566546.4.2170_5_4.peg.
- H2O + 1-(5-Phosphoribosyl)-AMP -> 1-(5-Phosphoribosyl)-5-[(5-phosphoribosylamino)methylideneamino]imidazole-4-carboxamide in the cytosol. phosphoribosyl-AMP cyclohydrolase (EC 3.5.4.19), encoded by 566546.4.2170_5_4.peg.
- 1-(5-Phosphoribosyl)-5-[(5-phosphoribosylamino)methylideneamino]imidazole-4-carboxamide <-> 5-[(5-phospho-1-deoxyribulos-1-ylamino)methylideneamino]-1-(5-phosphoribosyl)imidazole-4-carboxamide in the cytosol. 1-(5-phosphoribosyl)-5-[(5-phosphoribosylamino)methylideneamino)imidazole-4-carboxamide isomerase (EC 5.3.1.16), encoded by 566546.4.2168_6.peg.
- L-glutamine + 5-[(5-phospho-1-deoxyribulos-1-ylamino)methylideneamino]-1-(5-phosphoribosyl)imidazole-4-carboxamide -> 5-Amino-1-(5-Phospho-D-ribosyl)imidazole-4-carboxamide + D-erythro-1-(Imidazol-4-yl)glycerol 3-phosphate + L-glutamate + H+ in the cytosol. Imidazole-glycerol-3-phosphate synthase (EC 2.4.2.-), encoded by 566546.4.2167_7.peg.
- D-erythro-1-(Imidazol-4-yl)glycerol 3-phosphate -> H2O + 3-(Imidazol-4-yl)-2-oxopropyl phosphate in the cytosol. imidazoleglycerol-phosphate dehydratase (EC 4.2.1.19), encoded by 566546.4.2166_11_8.peg.
- 2-Oxoglutarate + L-Histidinol phosphate <-> L-glutamate + 3-(Imidazol-4-yl)-2-oxopropyl phosphate in the cytosol. Histidinol-phosphate aminotransferase (EC 2.6.1.9), encoded by 566546.4.2165_9.peg.
- H2O + L-Histidinol phosphate -> L-Histidinol + phosphate in the cytosol. histidinol-phosphatase (EC 3.1.3.15), encoded by 566546.4.2166_11_8.peg.
- H2O + L-Histidinol + 2 NAD+ -> 3 H+ + L-histidine + 2 NADH in the cytosol. histidinol dehydrogenase (EC 1.1.1.23), encoded by 566546.4.2164_15.peg.
- L-Histidinol + NAD+ <-> H+ + L-Histidinal + NADH in the cytosol. L-histidinol:NAD+ oxidoreductase, encoded by WFL_RS11190.
- H2O + L-Histidinal + NAD+ -> 2 H+ + L-histidine + NADH in the cytosol. L-histidinal:NAD+ oxidoreductase, encoded by WFL_RS11190.
- H2O + Indole-3-acetamide -> indole-3-acetate + Ammonium in the cytosol. iad[c] amidohydrolase (EC 3.5.1.4), encoded by WFL_RS01230.